Path2Models BMID000000141400: Porphyrin and chlorophyll metabolism
Organism: Lawsonia intracellularis (strain PHE/MN1-00)
24 reactions and 18 genes.
The model assigns no subsystems; reactions are grouped by the KEGG pathway of their KEGG reaction, so a group may be only a fragment of its pathway. Arrows are two-way because the pipeline did not curate directions.

1. porphobilinogen:(4-[2-carboxyethyl]-3-[carboxymethyl]pyrrol-2-yl)methyltransferase (hydrolysing) (MNXR2980_i), EC 2.5.1.61, 4.2.1.24, 4.3.1.8
   H2O + 4 porphobilinogen(1-) <=> 4 NH4(+) + preuroporphyrinogen(8-)  (intracellular)
   Genes: LI1011

2. Hydroxymethylbilane hydro-lyase(cyclizing) (MNXR5287_i), EC 4.2.1.75
   H2O + uroporphyrinogen III(8-) <=> preuroporphyrinogen(8-)  (intracellular)
   Genes: LI0117

3. 5-aminolevulinate hydro-lyase (adding 5-aminolevulinate and cyclizing; porphobilinogen-forming) (MNXR4380_i), EC 4.2.1.24
   H(+) + 2 H2O + porphobilinogen(1-) <=> 2 5-aminolevulinate  (intracellular)
   Genes: LI0205 or MetaCyc_GH6E_213_MONOMER

4. (S)-4-Amino-5-oxopentanoate 4,5-aminomutase (MNXR2422_i), EC 5.4.3.8
   5-aminolevulinate <=> (S)-4-amino-5-oxopentanoic acid zwitterion  (intracellular)
   Genes: LI0906 or MetaCyc_GH6E_939_MONOMER

5. L-glutamate-semialdehyde: NADP+ oxidoreductase(L-glutamyl-tRNA(Glu)-forming) (MNXR48203_i), EC 1.2.1.70
   H(+) + NADPH + L-glutamyl-tRNA(Glu) <=> (S)-4-amino-5-oxopentanoic acid zwitterion + NADP(+) + tRNA(Glu)  (intracellular)
   Genes: LI0322 or MetaCyc_GH6E_332_MONOMER

6. magnesium-protoporphyrin-IX 13-monomethyl ester,NADPH:oxygen oxidoreductase (hydroxylating) (MNXR51738_i), EC 1.14.13.81
   H2O + NADP(+) + 131-hydroxy-magnesium-protoporphyrin IX 13-monomethyl ester <=> H(+) + dioxygen + NADPH + magnesium-protoporphyrin IX 13-monomethyl ester  (intracellular)

7. S-adenosyl-L-methionine:magnesium-protoporphyrin-IX O-methyltransferase (MNXR51131_i), EC 2.1.1.11
   S-adenosyl-L-homocysteine + magnesium-protoporphyrin IX 13-monomethyl ester <=> S-adenosyl-L-methionine + Mg-protoporphyrin  (intracellular)

8. coproporphyrinogen-III:S-adenosyl-L-methionine oxidoreductase(decarboxylating) (MNXR1273_i), EC 1.3.99.22
   2 CO(2) + 2 5'-deoxyadenosine + protoporphyrinogen(2-) + 2 L-methionine zwitterion <=> 2 S-adenosyl-L-methionine + coproporphyrinogen III(4-)  (intracellular)
   Genes: LI0817

9. S-adenosyl-L-methionine:uroporphyrin-III C-methyltransferase (MNXR32574_i), EC 2.1.1.107
   H(+) + 2 S-adenosyl-L-homocysteine + dihydrosirohydrochlorin <=> 2 S-adenosyl-L-methionine + uroporphyrinogen III(8-)  (intracellular)
   Genes: LI0117

10. Uroporphyrinogen-III carboxy-lyase (MNXR5288_i), EC 4.1.1.37
   4 H(+) + uroporphyrinogen III(8-) <=> 4 CO(2) + coproporphyrinogen III(4-)  (intracellular)

11. Coproporphyrinogen:oxygen oxidoreductase(decarboxylating) (MNXR1272_i), EC 1.3.3.3
   2 H(+) + dioxygen + coproporphyrinogen III(4-) <=> 2 CO(2) + 2 H2O + protoporphyrinogen(2-)  (intracellular)
   Genes: LI0817

12. protoporphyrinogen-IX:oxygen oxidoreductase (MNXR56673_i), EC 1.3.3.4
   3 hydrogen peroxide + Protoporphyrin <=> protoporphyrinogen(2-) + 3 dioxygen  (intracellular)
   Genes: MetaCyc_GH6E_648_MONOMER

13. magnesium-protoporphyrin-IX 13-monomethyl ester,NADPH:oxygen oxidoreductase (hydroxylating) (MNXR37660_i), EC 1.14.13.81
   2 H2O + NADP(+) + 131-oxo-magnesium-protoporphyrin IX 13-monomethyl ester <=> H(+) + dioxygen + NADPH + 131-hydroxy-magnesium-protoporphyrin IX 13-monomethyl ester  (intracellular)

14. magnesium-protoporphyrin-IX 13-monomethyl ester,NADPH:oxygen oxidoreductase (hydroxylating) (MNXR37661_i), EC 1.14.13.81
   2 H2O + NADP(+) + divinyl protochlorophyllide a <=> H(+) + dioxygen + NADPH + 131-oxo-magnesium-protoporphyrin IX 13-monomethyl ester  (intracellular)

15. Magnesium-protoporphyrin IX chelatase (MNXR55730_i), EC 6.6.1.1
   H2O + ATP + Mg(2+) + Protoporphyrin <=> 3 H(+) + ADP + phosphate + Mg-protoporphyrin  (intracellular)
   Genes: MetaCyc_GH6E_778_MONOMER

16. Chlorophyllide-a:NADP+ 7,8-oxidoreductase (MNXR38018_i), EC 1.3.1.33
   H(+) + NADPH + monovinyl protochlorophyllide a <=> NADP(+) + chlorophyllide a  (intracellular)

17. ATP-dependent ferredoxin:protochlorophyllide-a 7,8-oxidoreductase (MNXR60060_i), EC 1.3.7.7
   reduced ferredoxin + 2 ATP + chlorophyllide a <=> oxidized ferredoxin + 2 ADP + 2 phosphate + monovinyl protochlorophyllide a  (intracellular)

18. chlorophyllide-a:NADP+ oxidoreductase (MNXR38021_i), EC 1.3.1.33, 1.3.1.75
   H(+) + NADPH + divinyl protochlorophyllide a <=> NADP(+) + monovinyl protochlorophyllide a  (intracellular)

19. L-glutamate:tRNA(Glu) ligase (AMP-forming) (MNXR48752_i), EC 6.1.1.17, 6.1.1.24
   ATP + L-glutamate + tRNA(Glu) <=> diphosphate(3-) + AMP + L-glutamyl-tRNA(Glu)  (intracellular)
   Genes: LI0462 or MetaCyc_GH6E_477_MONOMER

20. S-Adenosyl-L-methionine:uroporphyrin-III C-methyltransferase (MNXR55914_i), EC 4.99.1.4
   H(+) + 2 H(+) + siroheme <=> Fe(2+) + sirohydrochlorin  (intracellular)
   Genes: LI0320 or MetaCyc_GH6E_121_MONOMER or MetaCyc_GH6E_330_MONOMER

21. protoheme ferro-lyase (protoporphyrin-forming) (MNXR55401_i), EC 4.99.1.1
   2 H(+) + heme b <=> Fe(2+) + Protoporphyrin  (intracellular)

22. S-Adenosyl-L-methionine:uroporphyrin-III C-methyltransferase (MNXR32398_i), EC 1.3.1.76, 2.1.1.107
   H(+) + NADH(2-) + sirohydrochlorin <=> NAD(+) + dihydrosirohydrochlorin  (intracellular)
   Genes: LI0320

23. sirohydrochlorin cobalt-lyase (MNXR59917_i), EC 4.99.1.3
   H(+) + cobalt-sirohydrochlorin <=> Co(2+) + sirohydrochlorin  (intracellular)
   Genes: LI1067

24. hydrogenobyrinic-acid-a,c-diamide:cobalt cobalt-ligase (ADP-forming) (MNXR55153_i), EC 6.6.1.2
   H2O + ATP + Co(2+) + hydrogenobyrinate a,c-diamide <=> 3 H(+) + ADP + phosphate + cob(II)yrinic acid a,c diamide(4-)  (intracellular)
   Genes: LI0185